Generated by homology with MetaCyc database (JunGeng/Microbiota-D3): glycolysis V (Pyrococcus)
Organism: Streptococcus anginosus C238
5 reactions and 5 genes.

1. fructose-bisphosphate aldolase;fructose-1,6-bisphosphate aldolase;D-fructose-1,6-bisphosphate D-glyceraldehyde-3-phosphate-lyase (glycerone-phosphate-forming);fructose bisphosphate aldolase;D-fructose 1,6-bisphosphate aldolase (F16ALDOLASE-RXN), EC 4.1.2.13
   beta-D-fructose 1,6-bisphosphate <-> glycerone phosphate + D-glyceraldehyde 3-phosphate  (system)
   Genes: EL079_RS05730

2. triose phosphate isomerase;D-glyceraldehyde-3-phosphate aldose-ketose-isomerase;triosephosphate isomerase;triose-phosphate isomerase (TRIOSEPISOMERIZATION-RXN), EC 5.3.1.1
   D-glyceraldehyde 3-phosphate <-> glycerone phosphate  (system)
   Genes: WP_003035955.1

3. enolase;phosphoglycerate enolase;phosphopyruvate hydratase (2PGADEHYDRAT-RXN), EC 4.2.1.11
   2-phospho-D-glycerate <-> phosphoenolpyruvate + H2O  (system)
   Genes: eno

4. pyruvate kinase (PEPDEPHOS-RXN), EC 2.7.1.40
   ADP + phosphoenolpyruvate + H+ -> ATP + pyruvate  (system)
   Genes: WP_003037862.1

5. phosphohexose isomerase;phosphoglucose isomerase;glucose-6-phosphate isomerase;Glucose-6-phosphate isomerase;glucose 6-phosphate isomerase (PGLUCISOM-RXN), EC 5.3.1.9
   D-glucose-6-phosphate <-> beta-D-fructofuranose 6-phosphate  (system)
   Genes: WP_003036600.1

Genes: EL079_RS05730, eno, WP_003035955.1, WP_003036600.1, WP_003037862.1